One subsystem of Lactobacillus salivarius strain SGL 03 (Tjmoutinho/Lactobacillus), a genome-scale metabolic model of Ligilactobacillus salivarius: 4 reactions and 1 gene.
The model file names no subsystems; reactions are grouped by the subsystem or pathway that their identifiers have in BiGG, VMH, KEGG or MetaCyc, so a group may be only a fragment of its pathway.

1. rxn07312, EC 2.1.1.41
   S-Adenosyl-L-methionine + Cycloartenol <-> S-Adenosyl-homocysteine + H+ + 24-Methylenecycloartanol  (cytosol)
   Genes: 1624__SBML_DOTrSBML_DOT__peg_._1162

2. S-Adenosyl-L-methionine:zymosterol C-methyltransferase, EC 2.1.1.41
   S-Adenosyl-L-methionine + Zymosterol <-> S-Adenosyl-homocysteine + H+ + Fecosterol  (cytosol)
   Genes: 1624__SBML_DOTrSBML_DOT__peg_._1162

3. (S)-2,3-Epoxysqualene mutase (cyclizing, lanosterol-forming), EC 5.4.99.7
   Lanosterol -> Squalene 2,3-oxide  (cytosol)

4. squalene,NADPH:oxygen oxidoreductase (2,3-epoxidizing), EC 1.14.13.132, 1.14.99.7
   H2O + NADP + Squalene 2,3-oxide -> NADPH + O2 + H+ + Supraene  (cytosol)

Subsystem: Steroid biosynthesis